AGORA 1.03 Rhodococcus equi NBRC 101255 = C 701: Vitamin B6 metabolism
Organism: Rhodococcus equi NBRC 101255 = C 701
10 reactions and 10 genes.

- D-Erythrose 4-phosphate + H2O + NAD+ <-> 4-Phospho-D-erythronate + 2 H+ + NADH in the cytosol. Erythrose 4-phosphate dehydrogenase (EC 1.2.1.72), encoded by g.208134.CDS.2757.
- Glyceraldehyde 3-phosphate + L-glutamine + D-ribulose 5-phosphate(2-) -> L-glutamate(1-) + 3 H2O + H+ + phosphate + Pyridoxal 5-phosphate in the cytosol. Pyridoxine biosynthesis glutamine amidotransferase, encoded by g.208134.CDS.2372 or (g.208134.CDS.2915 or g.208134.CDS.1636).
- L-glutamate(1-) + 2-Oxo-3-hydroxy-4-phosphobutanoate <-> 2-Oxoglutarate + O-Phospho-4-hydroxy-L-threonine in the cytosol. O-Phospho-4-hydroxy-L-threonine:2-oxoglutarate aminotransferase (EC 2.6.1.52), encoded by g.208134.CDS.1647.
- H2O + O-Phospho-4-hydroxy-L-threonine -> 4-Hydroxy-L-threonine + phosphate in the cytosol. 4-Hydroxy-L-threonine synthase (EC 4.2.3, 4.2.3.1), encoded by g.208134.CDS.1797.
- ATP + Pyridoxamine -> ADP + H+ + Pyridoxamine 5-phosphate in the cytosol. Pyridoxamine Kinase (EC 2.7.1.35), encoded by g.208134.CDS.1172.
- H2O + O2 + Pyridoxamine 5-phosphate -> Hydrogen peroxide + Ammonium + Pyridoxal 5-phosphate in the cytosol. Pyridoxamine 5-Phosphate Oxidase, encoded by g.208134.CDS.1659 or g.208134.CDS.996 or g.208134.CDS.1575.
- ATP + Pyridoxal -> ADP + H+ + Pyridoxal 5-phosphate in the cytosol. Pyridoxal Kinase (EC 2.7.1.35), encoded by g.208134.CDS.1172.
- ATP + Pyridoxine -> ADP + H+ + Pyridoxine 5-phosphate in the cytosol. Pyridoxine Kinase (EC 2.7.1.35), encoded by g.208134.CDS.1172.
- O2 + Pyridoxine 5-phosphate -> Hydrogen peroxide + Pyridoxal 5-phosphate in the cytosol. Pyridoxine 5-Phosphate Oxidase, encoded by g.208134.CDS.996 or g.208134.CDS.1659 or g.208134.CDS.1575.
- NAD+ + Pyridoxine 5-phosphate -> H+ + NADH + Pyridoxal 5-phosphate in the cytosol. pyridoxine 5-phosphate oxidase (anaerboic, no gene assigned.